Aromatic Compounds Degradation, Gallic acid Metabolism in an organism or community that the file does not name
Subsystem of 1432_or_mb1_mdr_rdr_dp_mb2_lib_bz_fix (JorgeAEP/JorgeEspejel_MasterThesis), a genome-scale metabolic model of an organism or community that the file does not name. It holds 4 reactions and 3 genes.
The model file names no subsystems; reactions are grouped by the subsystem or pathway that their identifiers have in BiGG, VMH, KEGG or MetaCyc, so a group may be only a fragment of its pathway.

- Gallic acid + O2 -> 2 H+ + 4-oxalomesaconate (keto form) in the cytosol. Gallic acid dioxygenase, no gene assigned. MetaNetX MNXR138462.
- 4-oxalomesaconate (keto form) <-> 4-Carboxy-2-hydroxyhexa-2,4-dienedioate in the cytosol. 4 oxalmesaconate isomerase (EC 5.3.3.10), encoded by KOCFGI_06190. MetaNetX MNXR138667.
- H2O + 4-Carboxy-2-hydroxyhexa-2,4-dienedioate -> 4-oxalcitromalate in the cytosol. 4 oxalmesaconate hydratase (EC 4.2.1.80), encoded by KOCFGI_06184. MetaNetX MNXR102176.
- 4-oxalcitromalate -> Oxaloacetate + Pyruvate in the cytosol. 4 oxalcitromalate aldolase (EC 4.1.3.17), encoded by KOCFGI_06185. MetaNetX MNXR102136.